One subsystem of AGORA2 Escherichia coli KTE46, a genome-scale metabolic model of Escherichia coli KTE46, version 2.01: 33 reactions and 83 genes.

reaction | equation | compartment | EC | gene rule | PMID
S-(2-Hydroxyacyl)glutathione hydrolase | Water + S-(2-Hydroxyacyl)glutathione <-> 2-Hydroxy carboxylate + Reduced glutathione | cytosol | - | WP_001327408.1 | -
Lactoylglutathione Lyase | Reduced glutathione + methylglyoxal -> (R)-S-lactoylglutathionate(1-) | cytosol | 4.4.1.5 | WP_001237802.1 or A1S1_RS15195 | -
Hydroxyacylglutathione Hydrolase | Water + (R)-S-lactoylglutathionate(1-) -> Reduced glutathione + proton + D-lactate | cytosol | 3.1.2.6 | (A1S1_RS22035 or WP_001052746.1) or WP_001327408.1 | -
D-Lactate dehydrogenase irreversible | 2 Ferricytochrome c + D-lactate -> 2 Ferrocytochrome C + 2 proton + Pyruvate | cytosol | 1.1.2.4, 1.1.2.5 | A1S1_RS16145 or WP_000097352.1 or A1S1_RS12595 | -
2-aceto-2-hydroxybutanoate synthase | 2-Oxobutanoate + proton + Pyruvate -> (S)-2-Aceto-2-hydroxybutanoate + Carbon dioxide | cytosol | 2.2.1.6 | WP_000751618.1 or WP_000168476.1 | -
D-Lactate Dehydrogenase | D-lactate + Nicotinamide adenine dinucleotide <-> proton + Nicotinamide adenine dinucleotide - reduced + Pyruvate | cytosol | 1.1.1.28 | (A1S1_RS16145 or WP_000097352.1 or A1S1_RS12595) or (A1S1_RS16145 or WP_000097352.1 or A1S1_RS12595) | -
pyruvate formate lyase | Coenzyme A + Pyruvate -> Acetyl-CoA + Formate | cytosol | 2.3.1.54 | (A1S1_RS19375 or A1S1_RS07485 or A1S1_RS03250) or (A1S1_RS03245 or A1S1_RS19370 or A1S1_RS18765) | -
acetaldehyde dehydrogenase (acetylating) | Acetaldehyde + Coenzyme A + Nicotinamide adenine dinucleotide <-> Acetyl-CoA + proton + Nicotinamide adenine dinucleotide - reduced | cytosol | 1.2.1.10 | A1S1_RS11160 or A1S1_RS16685 | -
Acetyl-CoA:carbon-dioxide ligase (ADP-forming) | Acetyl-CoA + Carboxybiotin-carboxyl-carrier protein -> Holocarboxylase (biotin covalent bound to Lys residue of apoC) + Malonyl-CoA | cytosol | 6.4.1.2 | A1S1_RS11705 and A1S1_RS00100 | -
Pyruvate-flavodoxin oxidoreductase (EC 1.2.7.-) | Acetyl-CoA + Carbon dioxide + Reduced ferredoxin <-> Coenzyme A + Oxidized ferredoxin + proton + Pyruvate | cytosol | 1.2.7.1 | A1S1_RS16160 | -
pyruvate oxidase | Water + Pyruvate + Ubiquinone-8 -> Acetate + Carbon dioxide + Ubiquinol-8 | cytosol | 1.2.2.2 | A1S1_RS18930 | -
acetate kinase | Acetate + ATP <-> Acetyl phosphate + ADP | cytosol | 2.7.2.1 | (A1S1_RS11805 or A1S1_RS07480 or WP_000095707.1) or (WP_001298325.1 or A1S1_RS07480) | -
acylphosphatase (2) | Acetyl phosphate + Water -> Acetate + proton + hydrogenphosphate | cytosol | 3.6.1.7 | A1S1_RS18475 | -
Pyrophosphate:acetate phosphotransferase | Acetate + Diphosphate -> Acetyl phosphate + hydrogenphosphate | cytosol | - | A1S1_RS01640 or A1S1_RS03905 or WP_000661658.1 or WP_000037984.1 or A1S1_RS21450 or A1S1_RS20585 or WP_000428628.1 or WP_000855373.1 or WP_000240544.1 | -
phosphotransacetylase | Acetyl-CoA + hydrogenphosphate <-> Acetyl phosphate + Coenzyme A | cytosol | 2.3.1.8 | A1S1_RS11800 or WP_000584519.1 or WP_000086709.1 | -
pyruvate oxidase | proton + O2 + hydrogenphosphate + Pyruvate -> Acetyl phosphate + Carbon dioxide + Hydrogen peroxide | cytosol | 1.2.3.3 | WP_000815373.1 | -
Formate-hydrogen lyase | Formate + proton -> Carbon dioxide + Hydrogen | cytosol | 1.2.1.2, 1.12.1.2 | - | -
D-lactate dehydrogenase | D-lactate + Ubiquinone-8 -> Pyruvate + Ubiquinol-8 | cytosol | 1.1.2.4 | WP_000097352.1 or A1S1_RS16145 or A1S1_RS12595 | -
L-Citramalyl-CoA hydro-lyase | (3S)-citramalyl-CoA(5-) <-> Water + itaconyl-CoA(5-) | cytosol | - | WP_000705013.1 or A1S1_RS04600 | -
aldehyde dehydrogenase (aminoacetaldehyde, nad[c]) | Aminoacetaldehyde + Water + Nicotinamide adenine dinucleotide <-> Glycine + 2 proton + Nicotinamide adenine dinucleotide - reduced | cytosol | 1.2.1.3 | WP_000153502.1 or WP_001065568.1 or WP_001075694.1 or WP_000115925.1 or WP_000183974.1 | -
(R)-Acetoin racemase | (R)-Acetoin <-> (S)-Acetoin | cytosol | - | WP_000816280.1 or A1S1_RS13350 or WP_001062778.1 or A1S1_RS06210 | -
2-Oxogluterate synthase | Carbon dioxide + Nicotinamide adenine dinucleotide - reduced + Succinyl-CoA -> 2-Oxoglutarate + Coenzyme A + Nicotinamide adenine dinucleotide | cytosol | 1.2.4.2, 1.8.1.4, 2.3.1.61 | (A1S1_RS19825 or WP_001337739.1 or A1S1_RS02710) or A1S1_RS02700 or (A1S1_RS19820 or A1S1_RS02705) | -
alcohol dehydrogenase (glycerol) | D-Glyceraldehyde + proton + Nicotinamide adenine dinucleotide - reduced <-> Glycerol + Nicotinamide adenine dinucleotide | cytosol | 1.1.1.1 | WP_001442090.1 or A1S1_RS15835 or A1S1_RS01550 or A1S1_RS21440 or A1S1_RS05125 or WP_000737370.1 or WP_001058802.1 or WP_000234747.1 or A1S1_RS16685 or A1S1_RS20005 | -
Dihydroxyacetone phosphotransferase | glycerone + Phosphoenolpyruvate -> Dihydroxyacetone phosphate + Pyruvate | cytosol | 2.7.1.121 | (A1S1_RS01450 or A1S1_RS16885) or (A1S1_RS01450 or A1S1_RS16885) or (A1S1_RS16885 or A1S1_RS01450) or (A1S1_RS16880 or A1S1_RS01445) or (A1S1_RS01450 or A1S1_RS16885) or (A1S1_RS16875 or A1S1_RS01440) | -
Methylglyoxal Synthase | Dihydroxyacetone phosphate -> methylglyoxal + hydrogenphosphate | cytosol | 4.2.3.3 | A1S1_RS18500 or WP_001295939.1 | -
Lactaldehyde Dehydrogenase | Water + (S)-lactaldehyde + Nicotinamide adenine dinucleotide -> 2 proton + L-lactate + Nicotinamide adenine dinucleotide - reduced | cytosol | 1.2.1.22 | A1S1_RS05135 or A1S1_RS16090 | -
S lactate acetaldehyde lyase formate forming | L-lactate -> Acetaldehyde + Formate | cytosol | - | A1S1_RS01130 | -
L-Lactate dehydrogenase, irreversible | 2 Ferricytochrome c + L-lactate -> 2 Ferrocytochrome C + 2 proton + Pyruvate | cytosol | - | A1S1_RS05045 | -
L-Lactate dehydrogenase (ubiquinone) | L-lactate + Ubiquinone-8 -> Pyruvate + Ubiquinol-8 | cytosol | 1.1.2.3 | A1S1_RS05045 | -
L-Lactate dehydrogenase (menaquinone) | L-lactate + Menaquinone 8 -> Menaquinol 8 + Pyruvate | cytosol | 1.1.2.3 | A1S1_RS05045 | -
Lactaldehyde reductase (glycolaldehyde) | glycolaldehyde + proton + Nicotinamide adenine dinucleotide - reduced <-> 1,2-Ethanediol + Nicotinamide adenine dinucleotide | cytosol | - | WP_001350150.1 or A1S1_RS09205 | -
Malic Enzyme (NADP) | L-malate + Nicotinamide adenine dinucleotide phosphate -> Carbon dioxide + Nicotinamide adenine dinucleotide phosphate - reduced + Pyruvate | cytosol | 1.1.1.40 | A1S1_RS11120 | -
phosphoenolpyruvate carboxylase | Carbon dioxide + Water + Phosphoenolpyruvate -> proton + Oxaloacetate + hydrogenphosphate | cytosol | 4.1.1.31 | WP_001005575.1 or A1S1_RS03225 | -

Subsystem: Pyruvate metabolism